# Cardiolipin Biosynthesis CL(14:1(9Z)/15:0/16:1(9Z)/27:0) (PW010789)

Organism: Saccharomyces cerevisiae S288C
Source: YMDB

## Reactions of these enzymes among the pathway's metabolites
1. PA(14:1(9Z)/15:0) + Hydrogen Ion + Cytidine triphosphate => Pyrophosphate + CDP-DG(14:1(9Z)/15:0); enzyme: Phosphatidate cytidylyltransferase (CDS1), Phosphatidate cytidylyltransferase, mitochondrial (TAM41)
2. CDP-DG(14:1(9Z)/15:0) + Glycerol 3-phosphate => PGP(16:0/16:0) + Hydrogen Ion + Cytidine monophosphate; enzyme: CDP-diacylglycerol--glycerol-3-phosphate 3-phosphatidyltransferase (PGS1)
3. PGP(16:0/16:0) + water => phosphate + PG(16:0/16:0); enzyme: Phosphatidylglycerophosphatase GEP4, mitochondrial (GEP4)
4. PG(16:0/16:0) + CDP-DG(16:1(9Z)/27:0) => Cytidine monophosphate + Hydrogen Ion + CL(14:1(9Z)/15:0/16:1(9Z)/27:0); enzyme: Cardiolipin synthase (CRD1)
5. CL(14:1(9Z)/15:0/16:1(9Z)/27:0) => 1-MLCL(0:0/14:1(9Z)/15:0/16:1(9Z)); enzyme: Cld1p (N1P9W4)
6. 2-MLCL(14:1(9Z)/15:0/16:1(9Z)/0:0) => CL(14:1(9Z)/15:0/16:1(9Z)/27:0); enzyme: Taz1p (N1NWI7)

## Proteins
Probable 1-acyl-sn-glycerol-3-phosphate acyltransferase (SLC1, YDL052C, P33333); Glycerol-3-phosphate O-acyltransferase 1 (GPT1, YBL011W, P32784); Glycerol-3-phosphate O-acyltransferase 2 (GPT2, YKR067W, P36148); Lysophospholipid acyltransferase (ALE1, YOR175C, Q08548); CDP-diacylglycerol--glycerol-3-phosphate 3-phosphatidyltransferase (PGS1, YCL004W, P25578); Phosphatidate cytidylyltransferase (CDS1, YBR029C, P38221); Cardiolipin synthase (CRD1, YDL142C, Q07560); Lipase 5 (TGL5, YOR081C, Q12043); Lipase 4 (TGL4, YKR089C, P36165); Phosphatidylglycerophosphatase GEP4, mitochondrial (GEP4, YHR100C, P38812); Taz1p (N1NWI7); Cld1p (N1P9W4); Mitochondrial distribution and morphology protein 35 (MDM35, YKL053C-A, O60200); Mitochondrial distribution and morphology protein 10 (MDM10, YAL010C, P18409); Maintenance of mitochondrial morphology protein 1 (MMM1, YLL006W, P41800); Mitochondrial distribution and morphology protein 34 (MDM34, YGL219C, P53083); Phosphatidate cytidylyltransferase, mitochondrial (TAM41, YGR046W, P53230); Protein UPS1, mitochondrial (UPS1, YLR193C, Q05776); Lysophosphatidic acid:oleoyl-CoA acyltransferase 1 (LOA1, YPR139C, Q06508); Mitochondrial distribution and morphology protein 12 (MDM12, YOL009C, Q92328)

## Metabolites
Coenzyme A; Glycerol 3-phosphate; Pyrophosphate; LPA(16:0/0:0); Cytidine triphosphate; Palmityl-CoA; Dihydroxyacetone phosphate; Cytidine monophosphate; NADPH; NADP; hexadec-2-enoyl-CoA; palmitoyl-CoA; hydron; water; phosphate; PA(16:0/16:1(9Z)); CL(14:1(9Z)/15:0/16:1(9Z)/27:0); 1-MLCL(0:0/14:1(9Z)/15:0/16:1(9Z)); 2-MLCL(14:1(9Z)/15:0/16:1(9Z)/0:0); CDP-DG(14:1(9Z)/15:0); CDP-DG(16:1(9Z)/27:0); PA(14:1(9Z)/15:0); PGP(16:0/16:0); PG(16:0/16:0); Glycerone phosphate